Beta oxidation of even-chain fatty acids (peroxisomal) in Homo sapiens
Subsystem of blankName (saracardoso/Metabolic_Models), a genome-scale metabolic model of Homo sapiens. It holds 50 reactions and 9 genes.

1. MAR03053
   12,15,18,21-tetracosatetraenoyl-CoA + 11 CoA + 11 H2O + 11 NAD+ + 7 O2 → 12 acetyl-CoA + 11 H+ + 7 H2O2 + 11 NADH  (peroxisome) Closed in the default model.

2. MAR03054
   (9Z,12Z,15Z,18Z,21Z)-tetracosapentaenoyl-CoA + 11 CoA + 11 H2O + 11 NAD+ + 6 O2 → 12 acetyl-CoA + 11 H+ + 6 H2O2 + 11 NADH  (peroxisome) Closed in the default model.

3. MAR03055
   (9Z,12Z,15Z,18Z)-tetracosatetraenoyl-CoA + 11 CoA + 11 H2O + 11 NAD+ + 11 O2 → 12 acetyl-CoA + 3 H+ + 11 H2O2 + 11 NADH  (peroxisome) Closed in the default model.

4. MAR03057, EC 1.3.3.6
   hexacosanoyl-CoA + O2 → (2E)-hexacosenoyl-CoA + H2O2  (peroxisome)
   Genes: ACOX3 or ACOX1
   Evidence: PMID 7876265, 17458872
   MetaNetX MNXR124346

5. MAR03058, EC 4.2.1.17
   (2E)-hexacosenoyl-CoA + H2O → 3-hydroxyhexacosanoyl-CoA  (peroxisome)
   Genes: HADHA and EHHADH and ECI1 and ECI2
   Evidence: PMID 16385454, 8902629, 9089413
   MetaNetX MNXR124345

6. MAR03059, EC 1.1.1.35, 1.1.1.211
   3-hydroxyhexacosanoyl-CoA + NAD+ → 3-oxohexacosanoyl-CoA + H+ + NADH  (peroxisome)
   Genes: ACAA1 and EHHADH and HSD17B4
   Evidence: PMID 16385454, 8902629, 9089413
   MetaNetX MNXR124344

7. MAR03060, EC 2.3.1.16
   3-oxohexacosanoyl-CoA + CoA → acetyl-CoA + tetracosanoyl-CoA  (peroxisome)
   Genes: ACAA1 and MYO5B
   Evidence: PMID 1679347
   MetaNetX MNXR124343

8. MAR03062, EC 1.3.3.6
   O2 + tetracosanoyl-CoA → (2E)-tetracosenoyl-CoA + H2O2  (peroxisome)
   Genes: ACOX3 or ACOX1
   Rhea 40320, 40319

9. MAR03063, EC 4.2.1.17
   (2E)-tetracosenoyl-CoA + H2O → 3-hydroxytetracosanoyl-CoA  (peroxisome)
   Genes: HADHA and EHHADH and ECI1 and ECI2

10. MAR03064, EC 1.1.1.35, 1.1.1.211
   3-hydroxytetracosanoyl-CoA + NAD+ → 3-oxotetracosanoyl-CoA + H+ + NADH  (peroxisome)
   Genes: ACAA1 and EHHADH and HSD17B4

11. MAR03065, EC 2.3.1.16
   3-oxotetracosanoyl-CoA + CoA → acetyl-CoA + docosanoyl-CoA  (peroxisome)
   Genes: ACAA1 and MYO5B

12. MAR03066, EC 1.3.3.6
   docosanoyl-CoA + O2 → (2E)-docosenoyl-CoA + H2O2  (peroxisome)
   Genes: ACOX3 or ACOX1

13. MAR03067, EC 4.2.1.17
   (2E)-docosenoyl-CoA + H2O → 3-hydroxydocosanoyl-CoA  (peroxisome)
   Genes: HADHA and EHHADH and ECI1 and ECI2

14. MAR03068, EC 1.1.1.35, 1.1.1.211
   3-hydroxydocosanoyl-CoA + NAD+ → 3-oxodocosanoyl-CoA + H+ + NADH  (peroxisome)
   Genes: ACAA1 and EHHADH and HSD17B4

15. MAR03069, EC 2.3.1.16
   3-oxodocosanoyl-CoA + CoA → acetyl-CoA + eicosanoyl-CoA  (peroxisome)
   Genes: ACAA1 and MYO5B

16. MAR03070, EC 1.3.3.6
   eicosanoyl-CoA + O2 → (2E)-eicosenoyl-CoA + H2O2  (peroxisome)
   Genes: ACOX3 or ACOX1

17. MAR03071, EC 4.2.1.17
   (2E)-eicosenoyl-CoA + H2O → 3-hydroxyeicosanoyl-CoA  (peroxisome)
   Genes: HADHA and EHHADH and ECI1 and ECI2

18. MAR03072, EC 1.1.1.35, 1.1.1.211
   3-hydroxyeicosanoyl-CoA + NAD+ → 3-oxoeicosanoyl-CoA + H+ + NADH  (peroxisome)
   Genes: ACAA1 and EHHADH and HSD17B4

19. MAR03073, EC 2.3.1.16
   3-oxoeicosanoyl-CoA + CoA → acetyl-CoA + stearoyl-CoA  (peroxisome)
   Genes: ACAA1 and MYO5B

20. MAR03074, EC 1.3.3.6
   O2 + stearoyl-CoA → (2E)-octadecenoyl-CoA + H2O2  (peroxisome)
   Genes: ACOX3 or ACOX1

21. MAR03075, EC 4.2.1.17
   (2E)-octadecenoyl-CoA + H2O → 3-hydroxyoctadecanoyl-CoA  (peroxisome)
   Genes: HADHA and EHHADH and ECI1 and ECI2
   Rhea 35349, 35347; KEGG R07760

22. MAR03076, EC 1.1.1.35, 1.1.1.211
   3-hydroxyoctadecanoyl-CoA + NAD+ → 3-oxooctadecanoyl-CoA + H+ + NADH  (peroxisome)
   Genes: ACAA1 and EHHADH and HSD17B4
   Rhea 35276, 35275

23. MAR03077, EC 2.3.1.16
   3-oxooctadecanoyl-CoA + CoA → acetyl-CoA + palmitoyl-CoA  (peroxisome)
   Genes: ACAA1 and MYO5B

24. MAR03078, EC 1.3.3.6
   O2 + palmitoyl-CoA → (2E)-hexadecenoyl-CoA + H2O2  (peroxisome)
   Genes: ACOX3 or ACOX1
   Evidence: PMID 17603022, 6240978, 7876265
   MetaNetX MNXR95367

25. MAR03079, EC 4.2.1.17
   (2E)-hexadecenoyl-CoA + H2O → (S)-3-hydroxyhexadecanoyl-CoA  (peroxisome)
   Genes: HADHA and EHHADH and ECI1 and ECI2
   Evidence: PMID 8012501, 8188243
   KEGG R04738; MetaNetX MNXR97892

26. MAR03080, EC 1.1.1.35, 1.1.1.211
   (S)-3-hydroxyhexadecanoyl-CoA + NAD+ → 3-oxopalmitoyl-CoA + H+ + NADH  (peroxisome)
   Genes: ACAA1 and EHHADH and HSD17B4
   Evidence: PMID 10231530, 10329704, 1550553, 1651711, 7150615, 8188243, 8687463, 9553139
   KEGG R04737; MetaNetX MNXR100548

27. MAR03081, EC 2.3.1.16
   3-oxopalmitoyl-CoA + CoA → acetyl-CoA + myristoyl-CoA  (peroxisome)
   Genes: ACAA1 and MYO5B
   Evidence: PMID 10706581, 1121274, 1679347, 3194209, 6378901, 8241273
   KEGG R03991; MetaNetX MNXR95203

28. MAR03082, EC 1.3.3.6
   myristoyl-CoA + O2 → (2E)-tetradecenoyl-CoA + H2O2  (peroxisome)
   Genes: ACOX3 or ACOX1
   Evidence: PMID 17603022, 6240978, 7876265

29. MAR03083, EC 4.2.1.17
   (2E)-tetradecenoyl-CoA + H2O → (S)-3-hydroxytetradecanoyl-CoA  (peroxisome)
   Genes: HADHA and EHHADH and ECI1 and ECI2
   Evidence: PMID 8012501, 8188243
   KEGG R04740; MetaNetX MNXR97891

30. MAR03084, EC 1.1.1.35, 1.1.1.211
   (S)-3-hydroxytetradecanoyl-CoA + NAD+ → 3-oxotetradecanoyl-CoA + H+ + NADH  (peroxisome)
   Genes: ACAA1 and EHHADH and HSD17B4
   Evidence: PMID 10231530, 10329704, 1550553, 1651711, 7150615, 8188243, 8687463, 9553139
   KEGG R04739; MetaNetX MNXR100547

31. MAR03085, EC 2.3.1.16
   3-oxotetradecanoyl-CoA + CoA → acetyl-CoA + lauroyl-CoA  (peroxisome)
   Genes: ACAA1 and MYO5B
   Evidence: PMID 1121274, 1679347, 3194209, 6378901, 8241273
   KEGG R03858; MetaNetX MNXR95201

32. MAR03086, EC 1.3.3.6
   lauroyl-CoA + O2 → (2E)-dodecenoyl-CoA + H2O2  (peroxisome)
   Genes: ACOX3 or ACOX1
   Evidence: PMID 17603022, 6240978, 7876265
   MetaNetX MNXR95365

33. MAR03087, EC 4.2.1.17
   (2E)-dodecenoyl-CoA + H2O → (S)-3-hydroxydodecanoyl-CoA  (peroxisome)
   Genes: HADHA and EHHADH and ECI1 and ECI2
   Evidence: PMID 8012501, 8188243
   KEGG R04170; MetaNetX MNXR97890

34. MAR03088, EC 1.1.1.35, 1.1.1.211
   (S)-3-hydroxydodecanoyl-CoA + NAD+ → 3-oxododecanoyl-CoA + H+ + NADH  (peroxisome)
   Genes: ACAA1 and EHHADH and HSD17B4
   Evidence: PMID 10231530, 10329704, 1550553, 1651711, 7150615, 8188243, 8687463, 9553139
   KEGG R04741; MetaNetX MNXR100546

35. MAR03089, EC 2.3.1.16
   3-oxododecanoyl-CoA + CoA → acetyl-CoA + decanoyl-CoA  (peroxisome)
   Genes: ACAA1 and MYO5B
   Evidence: PMID 1121274, 1679347, 3194209, 6378901, 8241273
   Rhea 31185, 31183; KEGG R04742; MetaNetX MNXR95199, MNXR95200

36. MAR03090, EC 1.3.3.6
   decanoyl-CoA + O2 → (2E)-decenoyl-CoA + H2O2  (peroxisome)
   Genes: ACOX3 or ACOX1
   Evidence: PMID 17603022, 6240978, 7876265
   Rhea 40180, 40179; MetaNetX MNXR95364

37. MAR03091, EC 4.2.1.17
   (2E)-decenoyl-CoA + H2O → (S)-hydroxydecanoyl-CoA  (peroxisome)
   Genes: HADHA and EHHADH and ECI1 and ECI2
   Evidence: PMID 8012501, 8188243
   KEGG R04744; MetaNetX MNXR97889

38. MAR03092, EC 1.1.1.35, 1.1.1.211
   (S)-hydroxydecanoyl-CoA + NAD+ → 3-oxodecanoyl-CoA + H+ + NADH  (peroxisome)
   Genes: ACAA1 and EHHADH and HSD17B4
   Evidence: PMID 10231530, 10329704, 1550553, 1651711, 7150615, 8188243, 8687463, 9553139
   KEGG R04743; MetaNetX MNXR100545

39. MAR03093, EC 2.3.1.16
   3-oxodecanoyl-CoA + CoA → acetyl-CoA + octanoyl-CoA  (peroxisome)
   Genes: ACAA1 and MYO5B
   Evidence: PMID 1121274, 1679347, 3194209, 6378901, 8241273
   Rhea 31089, 31087; KEGG R03778; MetaNetX MNXR95198

40. MAR03094, EC 1.3.3.6
   O2 + octanoyl-CoA → (2E)-octenoyl-CoA + H2O2  (peroxisome)
   Genes: ACOX3 or ACOX1
   Evidence: PMID 13295225, 3597357
   Rhea 40176, 40175

41. MAR03095, EC 4.2.1.17
   (2E)-octenoyl-CoA + H2O → (S)-hydroxyoctanoyl-CoA  (peroxisome)
   Genes: HADHA and EHHADH and ECI1 and ECI2
   Evidence: PMID 8012501, 8188243, 13295248
   KEGG R04746

42. MAR03096, EC 1.1.1.35, 1.1.1.211
   (S)-hydroxyoctanoyl-CoA + NAD+ → 3-oxooctanoyl-CoA + H+ + NADH  (peroxisome)
   Genes: ACAA1 and EHHADH and HSD17B4
   Evidence: PMID 10231530, 10329704, 1550553, 1651711, 7150615, 8188243, 8687463, 9553139, 8687463
   KEGG R04745

43. MAR03097, EC 2.3.1.16
   3-oxooctanoyl-CoA + CoA → acetyl-CoA + hexanoyl-CoA  (peroxisome)
   Genes: ACAA1 and MYO5B
   Evidence: PMID 1121274, 1679347, 3194209, 6378901, 8241273, 1550553
   Rhea 31205, 31203; KEGG R04747

44. MAR03098, EC 1.3.3.6
   hexanoyl-CoA + O2 → (2E)-hexenoyl-CoA + H2O2  (peroxisome)
   Genes: ACOX3 or ACOX1
   Evidence: PMID 13295225, 3597357
   Rhea 40312, 40311

45. MAR03099, EC 4.2.1.17
   (2E)-hexenoyl-CoA + H2O → (S)-hydroxyhexanoyl-CoA  (peroxisome)
   Genes: HADHA and EHHADH and ECI1 and ECI2
   Evidence: PMID 8012501, 8188243
   KEGG R04749

46. MAR03100, EC 1.1.1.35, 1.1.1.211
   (S)-hydroxyhexanoyl-CoA + NAD+ → 3-oxohexanoyl-CoA + H+ + NADH  (peroxisome)
   Genes: ACAA1 and EHHADH and HSD17B4
   Evidence: PMID 10231530, 10329704, 1550553, 1651711, 7150615, 8188243, 8687463, 9553139, 8687463
   KEGG R04748

47. MAR03101, EC 2.3.1.16
   3-oxohexanoyl-CoA + CoA → acetyl-CoA + butyryl-CoA  (peroxisome)
   Genes: ACAA1 and MYO5B
   Evidence: PMID 10806397, 1121274, 1679347, 1735445, 1979337, 2048733, 3194209, 6378901, 8241273, 1550553
   KEGG R01177

48. MAR03102, EC 1.3.3.6
   butyryl-CoA + O2 → crotonyl-CoA + H2O2  (peroxisome)
   Genes: ACOX3 or ACOX1
   Evidence: PMID 13295225, 3597357

49. MAR03103, EC 4.2.1.17
   crotonyl-CoA + H2O → (S)-3-hydroxybutyryl-CoA  (peroxisome)
   Genes: HADHA and EHHADH and ECI1 and ECI2
   Evidence: PMID 1735445, 8012501, 8188243, 13295248
   KEGG R03026

50. MAR03104, EC 1.1.1.35, 1.1.1.211
   (S)-3-hydroxybutyryl-CoA + NAD+ → acetoacetyl-CoA + H+ + NADH  (peroxisome)
   Genes: ACAA1 and EHHADH and HSD17B4
   Evidence: PMID 10231530, 10329704, 1651711, 1735445, 6773478, 7150615, 8188243, 8687463, 9553139, 8687463, 10231530
   KEGG R01975